One subsystem of P3_G12 (Mvgnu/glyclact), a genome-scale metabolic model of an organism or community that the file does not name: 14 reactions and 13 genes.
The model file names no subsystems; reactions are grouped by the subsystem or pathway that their identifiers have in BiGG, VMH, KEGG or MetaCyc, so a group may be only a fragment of its pathway.

1. 4 hydroxybenzoate NADPHoxygen oxidoreductase  3 hydroxylating, EC 1.14.13.2, 1.14.13.33
   4-Hydroxybenzoate + H+ + NADPH + O2 -> 3,4-Dihydroxybenzoate + H2O + NADP+  (cytosol)
   Genes: LHLLFIHP_02235

2. Protocatechuate 3 4 dioxygenase, EC 1.13.11.3
   3,4-Dihydroxybenzoate + O2 -> Cis,cis-Butadiene-1,2,4-tricarboxylate + 2 H+  (cytosol)
   Genes: LHLLFIHP_02236 and LHLLFIHP_02237

3. 3 carboxy cis cis muconate cycloisomerase, EC 5.5.1.2
   Cis,cis-Butadiene-1,2,4-tricarboxylate + H+ -> 4-Carboxymuconolactone  (cytosol)
   Genes: LHLLFIHP_02238

4. 4-CARBOXYMUCONOLACTONE-DECARBOXYLASE-RXN, EC 4.1.1.44
   4-Carboxymuconolactone + H+ -> 5-Oxo-4,5-dihydrofuran-2-acetate + CO2  (cytosol)
   Genes: LHLLFIHP_02239

5. Mucolactone isomerase, EC 5.3.3.4
   Mucolactone <-> 5-Oxo-4,5-dihydrofuran-2-acetate  (cytosol)
   Genes: LHLLFIHP_02295

6. 3-oxoadipate enol-lactone hydrolase, EC 3.1.1.24
   5-Oxo-4,5-dihydrofuran-2-acetate + H2O -> 3-Oxoadipate + H+  (cytosol)

7. 3-oxoadipate CoA-transferase, EC 2.8.3.6
   3-Oxoadipate + Succinyl-CoA -> 3-Oxoadipyl-CoA + Succinate  (cytosol)

8. Benzoate 1,2-dioxygenase, EC 1.14.12.10
   Benzoate + H+ + NADH + O2 -> Cis-1,2-Dihydroxycyclohexa-3,5-diene-1-carboxylate + NAD+  (cytosol)
   Genes: LHLLFIHP_03121 or (LHLLFIHP_03119 and LHLLFIHP_03120 and LHLLFIHP_03121)

9. 1,2-dihydrodihydroxybenzoate dehydrogenase, EC 1.3.1.25
   Cis-1,2-Dihydroxycyclohexa-3,5-diene-1-carboxylate + NAD+ -> Catechol + CO2 + NADH  (cytosol)
   Genes: LHLLFIHP_03118

10. Catechol 1,2-dioxygenase;, EC 1.13.11.1
   Catechol + O2 -> Cis,cis-Muconate + 2 H+  (cytosol)
   Genes: LHLLFIHP_03116

11. Muconate cycloisomerase, EC 5.5.1.1
   Cis,cis-Muconate + H+ <-> Mucolactone  (cytosol)
   Genes: LHLLFIHP_03115

12. Dehydroshikimate dehydratase, EC 4.2.1.118
   3-Dehydroshikimate -> 3,4-Dihydroxybenzoate + H2O  (cytosol)
   Genes: LHLLFIHP_00331

13. VanillinNAD oxidoreductase, EC 1.2.1.67
   H2O + NAD+ + Vanillin -> 2 H+ + NADH + Vanillate  (cytosol)

14. Vanillateoxygen oxidoreductase  demethylating, EC 1.14.13.82
   H+ + NADH + O2 + Vanillate -> 3,4-Dihydroxybenzoate + Formaldehyde + H2O + NAD+  (cytosol)

Subsystem: Aromatic Compounds Degradation, B Ketoadipate pathway